Phenylalanine metabolism in Neisseria gonorrhoeae FA 1090
Subsystem of 242231.10 (emmamglass/PATHGENN), a genome-scale metabolic model of Neisseria gonorrhoeae FA 1090. It holds 6 reactions and 8 genes.
The model file names no subsystems; reactions are grouped by the subsystem or pathway that their identifiers have in BiGG, VMH, KEGG or MetaCyc, so a group may be only a fragment of its pathway.
Gene identifiers with a prefix, such as ngk:NGK_1713, appear to be sequence matches in KEGG and can belong to other species.

- Phenylpyruvate + L-Glutamate ⇌ L-Phenylalanine + 2-Oxoglutarate in the cytosol. Phenylalanine Transaminase (EC 2.6.1.1, 2.6.1.5, 2.6.1.57), encoded by ngk:NGK_1713 or ngo:NGO1329 or ngo:NGO1241.
- Caffeoyl-CoA + S-Adenosyl-L-methionine ⇌ Feruloyl-CoA + S-Adenosyl-homocysteine + H+ in the cytosol. Caffeoyl-CoA O-methyltransferase (EC 2.1.1.104), encoded by npu:Npun_R3683.
- Phenethylamine + H2O + O2 → alpha-Tolualdehyde + NH3 + H2O2 in the cytosol. Aminephen-Rxn.P (EC 1.4.3.21, 1.4.3.4, 1.4.3.6), encoded by bgz:XH91_30775.
- (3S)-3-Hydroxyadipyl-CoA ⇌ 5-Carboxy-2-pentenoyl-CoA + H2O in the cytosol. 2,3-Dehydroadipyl-Coa Hydratase (EC 4.2.1.17), encoded by dex:HWD60_13890.
- 2-Phenylacetamide + H2O + H+ ⇌ NH3 + PACT in the cytosol. 2-phenylacetamide amidohydrolase (EC 3.5.1.4), encoded by vei:Veis_0353.
- CoA + PACT + ATP → AMP + Phenylacetyl-CoA + PPi + 2 H+ in the cytosol. Phenylacetate-Coa Ligase (EC 6.2.1.30), encoded by dwd:DSCW_47150.

Genes: dwd:DSCW_47150, ngk:NGK_1713, ngo:NGO1329, ngo:NGO1241, npu:Npun_R3683, bgz:XH91_30775, dex:HWD60_13890, vei:Veis_0353